One subsystem of AGORA2 Escherichia coli O104 H4 str 11 02913, a genome-scale metabolic model of Escherichia coli O104 H4 str 11 02913, version 2.01: 39 reactions and 36 genes.

1. R07384
   CMP + 2 H+ + Plasmenylethanolamine <-> 1-Alkenyl-2-acylglycerol + CDP-ethanolamine(1-)  (cytosol)
   Genes: WP_000964131.1 or BAE57_RS12560

2. Ethanolamine ammonia-lyase, EC 4.3.1.7
   Ethanolamine -> Acetaldehyde + Ammonium  (cytosol)
   Genes: BAE57_RS26355 or (WP_000372364.1 or BAE57_RS26350) or (BAE57_RS00865 or WP_000423729.1)

3. Ethanolamine phosphorylase, EC 4.99.1.-
   Ethanolamine + phosphate -> (2-Aminoethyl)phosphonate + Hydrogen peroxide  (cytosol)
   Genes: BAE57_RS05675

4. glucosamine-1-phosphate N-acetyltransferase, EC 2.3.1.157
   Acetyl-CoA + D-Glucosamine 1-phosphate -> N-Acetyl-D-glucosamine 1-phosphate + CoA + H+  (cytosol)
   Genes: 1240774.3.1658_5_4.peg

5. glutamine synthetase (uaaAgld), EC 6.3.1.2
   ATP + Ammonium + Undecaprenyl-diphospho-N-acetylmuramoyl-(N-acetylglucosamine)-L-alanyl-D-glutamyl-L-lysyl-D-alanyl-D-alanine -> ADP + H+ + phosphate + Undecaprenyl-diphospho-N-acetylmuramoyl-(N-acetylglucosamine)-L-alanyl-D-glutaminyl-L-lysyl-D-alanyl-D-alanine  (cytosol)
   Genes: BAE57_RS08835

6. 3-hydroxybutyryl-CoA dehydrogenase, EC 1.1.1.157
   3-hydroxyadipyl-CoA + NAD+ -> 2 H+ + NADH + 3-Oxoadipyl-CoA  (cytosol)

7. Hexadecanoyl(palmitoyl)-glycerol-3-phosphate O-acyltransferase
   Glycerol 3-phosphate + fa6coa,Iso-C16:0 CoA Isohexadecanoyl-CoA <-> 1-hexadecanoyl-sn-glycerol 3-phosphate + CoA  (cytosol)
   Genes: (WP_001272796.1 or BAE57_RS09810) or (BAE57_RS04175 and BAE57_RS00655)

8. phosphoglucosamine mutase, EC 5.4.2.10
   D-Glucosamine 1-phosphate <-> D-Glucosamine 6-phosphate  (cytosol)
   Genes: 1240774.3.986_3.peg

9. Stearoyl-glycerol-3-phosphate O-acyltransferase
   Glycerol 3-phosphate + Stearoyl-CoA (n-C18:0CoA) -> 1-octadecanoyl-sn-glycerol 3-phosphate + CoA  (cytosol)
   Genes: (WP_001272796.1 or BAE57_RS09810) or (BAE57_RS00655 and BAE57_RS04175)

10. Tetradecanoyl-CoA(myristoyl)-glycerol-3-phosphate O-acyltransferase
   Glycerol 3-phosphate + Tetradecanoyl-CoA (n-C14:0CoA) <-> 1-tetradecanoyl-sn-glycerol 3-phosphate + CoA  (cytosol)
   Genes: (WP_001272796.1 or BAE57_RS09810) or (BAE57_RS00655 and BAE57_RS04175)

11. dTDP-4-amino-4,6-dideoxy-D-glucose transaminase, EC 2.6.1.59
   dTDP-4-dehydro-6-deoxy-alpha-D-glucose(2-) + L-glutamate -> 2-Oxoglutarate + dTDP-4-amino-4,6-dideoxy-D-galactose  (cytosol)
   Genes: BAE57_RS08405

12. dTDP-4-amino-4,6-dideoxy-D-glucose acetyltransferase, EC 2.3.1.210
   Acetyl-CoA + dTDP-4-amino-4,6-dideoxy-D-galactose -> CoA + dTDP-4-acetamido-4,6-dideoxy-D-galactose + H+  (cytosol)
   Genes: BAE57_RS08400

13. DTDP-4-Dehydrorhamnose 3, 5-Epimerase, EC 5.1.3.13
   dTDP-4-dehydro-6-deoxy-alpha-D-glucose(2-) -> dTDP-4-dehydro-6-deoxy-L-mannose(2-)  (cytosol)

14. myristoyl-lipoteichoic acid synthesis (n=24), linked, N-acetylglucosamine substituted, EC 2.7.8.-
   Myristoyllipoteichoic acid (n=24), linked, unsubstituted + 24 UDP-N-acetyl-alpha-D-glucosamine(2-) <-> 24 H+ + Myristoyllipoteichoic acid (n=24), linked, N-acetyl-D-glucosamine + 24 UDP  (cytosol)
   Genes: BAE57_RS08370

15. palmitoyl-lipoteichoic acid synthesis (n=24), linked, N-acetylglucosamine substituted, EC 2.7.8.-
   Palmitoyllipoteichoic acid (n=24), linked, unsubstituted + 24 UDP-N-acetyl-alpha-D-glucosamine(2-) <-> 24 H+ + Palmitoyllipoteichoic acid (n=24), linked, N-acetyl-D-glucosamine + 24 UDP  (cytosol)
   Genes: BAE57_RS08370

16. stearoyl-lipoteichoic acid synthesis (n=24), linked, N-acetylglucosamine substituted, EC 2.7.8.-
   Stearoyllipoteichoic acid (n=24), linked, unsubstituted + 24 UDP-N-acetyl-alpha-D-glucosamine(2-) <-> 24 H+ + Stearoyllipoteichoic acid (n=24), linked, N-acetyl-D-glucosamine + 24 UDP  (cytosol)
   Genes: BAE57_RS08370

17. anteisopentadecanoyl-lipoteichoic acid synthesis (n=24), linked, N-acetylglucosamine substituted, EC 2.7.8.-
   Anteisopentadecanoyllipoteichoic acid (n=24), linked, unsubstituted + 24 UDP-N-acetyl-alpha-D-glucosamine(2-) <-> Anteisopentadecanoyllipoteichoic acid (n=24), linked, N-acetyl-D-glucosamine + 24 H+ + 24 UDP  (cytosol)
   Genes: BAE57_RS08370

18. anteisoheptadecanoyl-lipoteichoic acid synthesis (n=24), linked, N-acetylglucosamine substituted, EC 2.7.8.-
   Anteisoheptadecanoyllipoteichoic acid (n=24), linked, unsubstituted + 24 UDP-N-acetyl-alpha-D-glucosamine(2-) <-> Anteisoheptadecanoyllipoteichoic acid (n=24), linked, N-acetyl-D-glucosamine + 24 H+ + 24 UDP  (cytosol)
   Genes: BAE57_RS08370

19. isotetradecanoyl-lipoteichoic acid synthesis (n=24), linked, N-acetylglucosamine substituted, EC 2.7.8.-
   Isotetradecanoyllipoteichoic acid (n=24), linked, unsubstituted + 24 UDP-N-acetyl-alpha-D-glucosamine(2-) <-> 24 H+ + Isotetradecanoyllipoteichoic acid (n=24), linked, N-acetyl-D-glucosamine + 24 UDP  (cytosol)
   Genes: BAE57_RS08370

20. isopentadecanoyl-lipoteichoic acid synthesis (n=24), linked, N-acetylglucosamine substituted, EC 2.7.8.-
   Isopentadecanoyllipoteichoic acid (n=24), linked, unsubstituted + 24 UDP-N-acetyl-alpha-D-glucosamine(2-) <-> 24 H+ + Isopentadecanoyllipoteichoic acid (n=24), linked, N-acetyl-D-glucosamine + 24 UDP  (cytosol)
   Genes: BAE57_RS08370

21. isohexadecanoyl-lipoteichoic acid synthesis (n=24), linked, N-acetylglucosamine substituted, EC 2.7.8.-
   Isohexadecanoyllipoteichoic acid (n=24), linked, unsubstituted + 24 UDP-N-acetyl-alpha-D-glucosamine(2-) <-> 24 H+ + Isohexadecanoyllipoteichoic acid (n=24), linked, N-acetyl-D-glucosamine + 24 UDP  (cytosol)
   Genes: BAE57_RS08370

22. isoheptadecanoyl-lipoteichoic acid synthesis (n=24), linked, N-acetylglucosamine substituted, EC 2.7.8.-
   Isoheptadecanoyllipoteichoic acid (n=24), linked, unsubstituted + 24 UDP-N-acetyl-alpha-D-glucosamine(2-) <-> 24 H+ + Isoheptadecanoyllipoteichoic acid (n=24), linked, N-acetyl-D-glucosamine + 24 UDP  (cytosol)
   Genes: BAE57_RS08370

23. UDP-N-acetylenolpyruvoylglucosamine reductase, EC 1.1.1.158
   H+ + NADPH + UDP-N-acetyl-3-O-(1-carboxyvinyl)-D-glucosamine -> NADP+ + UDP-N-acetylmuramate  (cytosol)
   Genes: BAE57_RS09425 or WP_001016695.1

24. UDP-N-acetylmuramoyl-L-alanine synthetase, EC 6.3.2.8
   L-alanine + ATP + UDP-N-acetylmuramate -> ADP + H+ + phosphate + UDP-N-acetylmuramoyl-L-alanine  (cytosol)
   Genes: BAE57_RS12580 or (WP_000044868.1 or WP_000919231.1)

25. UDP-N-acetylmuramoyl-L-alanyl-D-glutamate synthetase, EC 6.3.2.9
   ATP + D-Glutamate + UDP-N-acetylmuramoyl-L-alanine -> ADP + H+ + phosphate + UDP-N-acetylmuramoyl-L-alanyl-D-glutamate  (cytosol)
   Genes: BAE57_RS12565

26. UDP-N-acetylmuramoyl-L-alanyl-D-glutamate:L-lysine ligase
   ATP + L-lysine + UDP-N-acetylmuramoyl-L-alanyl-D-glutamate <-> ADP + H+ + phosphate + UDP-N-acetylmuramoyl-L-alanyl-alpha-D-glutamyl-L-lysine  (cytosol)
   Genes: BAE57_RS02905 or WP_000192748.1

27. UDP-N-acetylmuramoyl-L-alanyl-D-glutamyl-meso-2,6-diaminopimelate synthetase, EC 6.3.2.13
   meso-2,6-Diaminoheptanedioate + ATP + UDP-N-acetylmuramoyl-L-alanyl-D-glutamate -> ADP + H+ + phosphate + UDP-N-acetylmuramoyl-L-alanyl-D-gamma-glutamyl-meso-2,6-diaminopimelate  (cytosol)
   Genes: BAE57_RS12550

28. UDP-N-acetylmuramoyl-L-alanyl-D-glutamyl-meso-2,6-diaminopimeloyl-D-alanyl-D-alanine synthetase, EC 6.3.2.15
   D-Alanyl-D-alanine + ATP + UDP-N-acetylmuramoyl-L-alanyl-D-gamma-glutamyl-meso-2,6-diaminopimelate -> ADP + H+ + phosphate + UDP-N-acetylmuramoyl-L-alanyl-D-glutamyl-meso-2,6-diaminopimeloyl-D-alanyl-D-alanine  (cytosol)

29. phospho-N-acetylmuramoyl-pentapeptide-transferase (meso-2,6-diaminopimelate), EC 2.7.8.13
   Undecaprenyl phosphate + UDP-N-acetylmuramoyl-L-alanyl-D-glutamyl-meso-2,6-diaminopimeloyl-D-alanyl-D-alanine -> Undecaprenyl-diphospho-N-acetylmuramoyl-L-alanyl-D-glutamyl-meso-2,6-diaminopimeloyl-D-alanyl-D-alanine + UMP  (cytosol)
   Genes: BAE57_RS12560 or WP_000964131.1

30. UDP-N-acetylglucosamine-N-acetylmuramyl-(pentapeptide)pyrophosphoryl-undecaprenol N-acetylglucosamine transferase, EC 2.4.1.227
   UDP-N-acetyl-alpha-D-glucosamine(2-) + Undecaprenyl-diphospho-N-acetylmuramoyl-L-alanyl-D-glutamyl-meso-2,6-diaminopimeloyl-D-alanyl-D-alanine -> H+ + Undecaprenyl-diphospho-N-acetylmuramoyl-(N-acetylglucosamine)-L-ala-D-glu-meso-2,6-diaminopimeloyl-D-ala-D-ala + UDP  (cytosol)
   Genes: BAE57_RS12575 or WP_000016559.1

31. glutamine synthetase (uaagmda), EC 6.3.1.2
   ATP + Ammonium + Undecaprenyl-diphospho-N-acetylmuramoyl-(N-acetylglucosamine)-L-ala-D-glu-meso-2,6-diaminopimeloyl-D-ala-D-ala -> ADP + H+ + phosphate + Undecaprenyl-diphospho-N-acetylmuramoyl-(N-acetylglucosamine)-L-alanyl-D-glutaminyl-meso-2,6-diaminopimeloyl-D-alanyl-D-alanine  (cytosol)
   Genes: BAE57_RS08835

32. Peptidoglycan subunit synthesis
   Peptidoglycan polymer (n-1 subunits) + H+ + Undecaprenyl-diphospho-N-acetylmuramoyl-(N-acetylglucosamine)-L-ala-D-glu-meso-2,6-diaminopimeloyl-D-ala-D-ala -> Peptidoglycan polymer (n subunits) + CO2 + Undecaprenyl diphosphate  (cytosol)
   Genes: BAE57_RS05810 or BAE57_RS12875

33. undecaprenyl-diphosphatase, EC 3.6.1.27
   H2O + Undecaprenyl diphosphate -> H+ + phosphate + Undecaprenyl phosphate  (cytosol)
   Genes: WP_001305111.1 or WP_000892317.1 or BAE57_RS04165

34. UDP-N-acetylglucosamine:undecaprenylphosphate N-acetylglucosamine -1-phosphate transferase, EC 2.7.8.33
   UDP-N-acetyl-alpha-D-glucosamine(2-) + Undecaprenyl phosphate -> UMP + Undecaprenyl diphospho N-acetyl-glucosamine  (cytosol)
   Genes: BAE57_RS08370

35. phospho-N-acetylmuramoyl-pentapeptide-transferase (gamma-glutamate), EC 2.7.8.13
   UDP-N-acetylmuramoyl-L-alanyl-gamma-D-glutamyl-L-lysyl-D-alanyl-D-alanine + Undecaprenyl phosphate -> Undecaprenyl-diphospho-N-acetylmuramoyl-L-alanyl-gamma-D-glutamyl-L-lysyl-D-alanyl-D-alanine + UMP  (cytosol)
   Genes: WP_000964131.1 or BAE57_RS12560

36. UDP-N-acetylglucosamine-N-acetylmuramyl-(pentapeptide)pyrophosphoryl-undecaprenol N-acetylglucosamine transferase, EC 2.4.1.227
   Undecaprenyl-diphospho-N-acetylmuramoyl-L-alanyl-gamma-D-glutamyl-L-lysyl-D-alanyl-D-alanine + UDP-N-acetyl-alpha-D-glucosamine(2-) -> H+ + Undecaprenyl-diphospho-N-acetylmuramoyl-(N-acetylglucosamine)-L-alanyl-gamma-D-glutamyl-L-lysyl-D-alanyl-D-alanine + UDP  (cytosol)
   Genes: WP_000016559.1 or BAE57_RS12575

37. glutamine synthetase (uaaGgla), EC 6.3.1.2
   ATP + Ammonium + Undecaprenyl-diphospho-N-acetylmuramoyl-(N-acetylglucosamine)-L-alanyl-gamma-D-glutamyl-L-lysyl-D-alanyl-D-alanine -> ADP + H+ + phosphate + Undecaprenyl-diphospho-N-acetylmuramoyl-(N-acetylglucosamine)-L-alanyl-D-isoglutaminyl-L-lysyl-D-alanyl-D-alanine  (cytosol)
   Genes: BAE57_RS08835

38. Undecaprenyl diphosphate synthase, EC 2.5.1.31
   Farnesyl diphosphate + 8 Isopentenyl diphosphate -> 8 Diphosphate + Undecaprenyl diphosphate  (cytosol)
   Genes: BAE57_RS12990

39. URFGTT, EC 2.1.1.-
   2-Octaprenyl-6-methoxy-1,4-benzoquinone + S-Adenosyl-L-methionine -> 2-Octaprenyl-3-methyl-6-methoxy-1,4-benzoquinone + S-Adenosyl-L-homocysteine + H+  (cytosol)
   Genes: 1240774.3.1757_13.peg

Subsystem: Cell wall biosynthesis